Organism: Rattus norvegicus
Category: Metabolic

Description:
A triglyceride (TG, triacylglycerol, TAG, or triacylglyceride) is an ester derived from glycerol and three fatty acids. Triglycerides are the main constituents of body fat in humans and other animals, as well as vegetable fat. They are also present in the blood to enable the bidirectional transference of adipose fat and blood glucose from the liver, and are a major component of human skin oils (Wikipedia). De novo biosynthesis of triglycerides is also known as the phosphatidic acid pathway, and it is mainly associated with the liver and adipose tissue. All membrane-localized enzymes are coloured dark green in the image. First, dihydroxyacetone phosphate (or glycerone phosphate) from glycolysis is used by the cytosolic enzyme glycerol-3-phosphate dehydrogenase [NAD(+)] to synthesize sn-glycerol 3-phosphate. Second, the mitochondrial outer membrane enzyme glycerol-3-phosphate acyltransferase esterifies an acyl-group to the sn-1 position of sn-glycerol 3-phosphate to form 1-acyl-sn-glycerol 3-phosphate (lysophosphatidic acid or LPA). The next three steps are localized to the endoplasmic reticulum membrane. The enzyme 1-acyl-sn-glycerol-3-phosphate acyltransferase converts LPA into phosphatidic acid (1,2-diacyl-sn-glycerol 3-phosphate) by esterifying an acyl-group to the sn-2 position of the glycerol backbone. Next, magnesium-dependent phosphatidate phosphatase catalyzes the conversion of phosphatidic acid into diacylglycerol. Last, the enzyme diacylglycerol O-acyltransferase synthesizes triacylglycerol from diacylglycerol and a fatty acyl-CoA.

Proteins:
Glycerol-3-phosphate dehydrogenase [NAD(+)] (Gpd1l, D3ZAP9); Glycerol-3-phosphate acyltransferase 2, mitochondrial (Gpat2, D3ZI76); 1-acylglycerol-3-phosphate O-acyltransferase 1; Lipin 2; Diacylglycerol O-acyltransferase 1 (Dgat1, Q9ERM3)

Metabolites:
Clupanodonoyl-CoA; Coenzyme A; DG(18:2(9Z,12Z)/20:5(5Z,8Z,11Z,14Z,17Z)/0:0); Dihydroxyacetone phosphate; Eicosapentaenoyl-CoA; Glycerol 3-phosphate; Hydrogen Ion; LPA(18:2(9Z,12Z)/0:0); Linoleoyl-CoA; NAD; NADH; PA(18:2(9Z,12Z)/20:5(5Z,8Z,11Z,14Z,17Z)); Phosphate; TG(18:2(9Z,12Z)/20:5(5Z,8Z,11Z,14Z,17Z)/22:5(7Z,10Z,13Z,16Z,19Z)); Water

Reactions:
1. NADH + Dihydroxyacetone phosphate + Hydrogen Ion => NAD + Glycerol 3-phosphate; catalysed by Glycerol-3-phosphate dehydrogenase [NAD(+)], cytoplasmic (Gpd1l)
2. Linoleoyl-CoA + Glycerol 3-phosphate => Coenzyme A + LPA(18:2(9Z,12Z)/0:0); catalysed by Glycerol-3-phosphate acyltransferase 2, mitochondrial (Gpat2)
3. Transport: LPA(18:2(9Z,12Z)/0:0) [Mitochondrial Outer Membrane] => LPA(18:2(9Z,12Z)/0:0) [Endoplasmic Reticulum Membrane]
4. Eicosapentaenoyl-CoA + LPA(18:2(9Z,12Z)/0:0) => Coenzyme A + PA(18:2(9Z,12Z)/20:5(5Z,8Z,11Z,14Z,17Z)); catalysed by 1-acylglycerol-3-phosphate O-acyltransferase 1
5. Water + PA(18:2(9Z,12Z)/20:5(5Z,8Z,11Z,14Z,17Z)) => DG(18:2(9Z,12Z)/20:5(5Z,8Z,11Z,14Z,17Z)/0:0) + Phosphate; catalysed by Lipin 2
6. Clupanodonoyl-CoA + DG(18:2(9Z,12Z)/20:5(5Z,8Z,11Z,14Z,17Z)/0:0) => Coenzyme A + TG(18:2(9Z,12Z)/20:5(5Z,8Z,11Z,14Z,17Z)/22:5(7Z,10Z,13Z,16Z,19Z)); catalysed by Diacylglycerol O-acyltransferase (Dgat1)

Linked pathways:
Glycolysis via Dihydroxyacetone phosphate

Pathway: De Novo Triacylglycerol Biosynthesis TG(18:2(9Z,12Z)/20:5(5Z,8Z,11Z,14Z,17Z)/22:5(7Z,10Z,13Z,16Z,19Z)) (SMP0090834, PW091854)